NAD metabolism in Homo sapiens
Subsystem of reconC (resendislab/Modeling_Heterogeneity_Cancer_Metabolism_MICOM), a genome-scale metabolic model of Homo sapiens. It holds 3 reactions and 3 genes.

1. Nicotinate D-ribonucleotide synthase (ATP), EC 2.7.1.173
   ATP(4-) + D-ribosylnicotinate → ADP(3-) + proton + nicotinate D-ribonucleotide(2-)  (cytoplasm)
   Note: no gene or enzyme name known (in kegg) but reaction has to take place. IT

2. Nicotinate D-ribonucleotide:pyrophosphate phosphoribosyltransferase Nicotinate and nicotinamide metabolism EC:2.4.2.11
   diphosphate(3-) + nicotinate D-ribonucleotide(2-) ⇌ proton + 5-O-phosphonato-alpha-D-ribofuranosyl diphosphate(5-) + nicotinic acid  (cytoplasm)
   Genes: NAPRT [HGNC:30450] or QPRT [HGNC:9755]
   Evidence: PMID 17604275

3. nucleotide phosphatase, EC 3.4.2.1
   proton + nicotinic acid + alpha-D-ribose 1-phosphate(2-) → hydrogenphosphate + D-ribosylnicotinate  (cytoplasm)
   Genes: PNP [HGNC:7892]